Cardiolipin Biosynthesis CL(13:0/i-14:0/22:0/i-24:0) (SMP0197527)

Organism: Homo sapiens
Category: Metabolite Pathway / Metabolic

Summary:
Cardiolipin (CL) is an important component of the inner mitochondrial membrane where it constitutes about 20% of the total lipid composition. It is essential for the optimal function of numerous enzymes that are involved in mitochondrial energy metabolism (Wikipedia). Cardiolipin biosynthesis occurs mainly in the mitochondria, but there also exists an alternative synthesis route for CDP-diacylglycerol that takes place in the endoplasmic reticulum. This second route may supplement this pathway. All membrane-localized enzymes are coloured dark green in the image. First, dihydroxyacetone phosphate (or glycerone phosphate) from glycolysis is used by the cytosolic enzyme glycerol-3-phosphate dehydrogenase [NAD(+)] to synthesize sn-glycerol 3-phosphate. Second, the mitochondrial outer membrane enzyme glycerol-3-phosphate acyltransferase esterifies an acyl-group to the sn-1 position of sn-glycerol 3-phosphate to form 1-acyl-sn-glycerol 3-phosphate (lysophosphatidic acid or LPA). Third, the enzyme 1-acyl-sn-glycerol-3-phosphate acyltransferase converts LPA into phosphatidic acid (PA or 1,2-diacyl-sn-glycerol 3-phosphate) by esterifying an acyl-group to the sn-2 position of the glycerol backbone. PA is then transferred to the inner mitochondrial membrane to continue cardiolipin synthesis. Fourth, magnesium-dependent phosphatidate cytidylyltransferase catalyzes the conversion of PA into CDP-diacylglycerol. Fifth, CDP-diacylglycerol--glycerol-3-phosphate 3-phosphatidyltransferase synthesizes phosphatidylglycerophosphate (PGP). Sixth, phosphatidylglycerophosphatase and protein-tyrosine phosphatase dephosphorylates PGP to form phosphatidylglycerol (PG). Last, cardiolipin synthase catalyzes the synthesis of cardiolipin by transferring a phosphatidyl group from a second CDP-diacylglycerol to PG. It requires a divalent metal cation cofactor.

References:
PMID 16678169, PMID 21173190, PMID 22409430, PMID 18238778, PMID 16460752, PMID 24549054, PMID 7772607, PMID 14702039, PMID 17974005